Nucleotide Salvage Pathway in an organism or community that the file does not name
Subsystem of iLB1025 (pwendering/respiration_modelling), a genome-scale metabolic model of an organism or community that the file does not name. It holds 13 reactions and 6 genes.
The model file names no subsystems; reactions are grouped by the subsystem or pathway that their identifiers have in BiGG, VMH, KEGG or MetaCyc, so a group may be only a fragment of its pathway.

reaction | equation | compartment | EC | gene rule | PMID
DTMPK_c: dTMP kinase | ATP + dUMP => ADP + dUDP | cytoplasm | 2.7.4.12, 2.7.4.13, 2.7.4.9 | 310368 | -
UMPK_c: UMP kinase | ATP + UMP => ADP + UDP | cytoplasm | 2.7.4.14, 2.7.4.22, 2.7.4.4 | 306186 | -
NTD1_c: 2"-Deoxyuridine 5"-monophosphate phosphohydrolase | dUMP + H2O => Deoxyuridine + Phosphate | cytoplasm | 3.1.3.5, 3.1.3.89 | 305003 | -
DURIPP_c: Deoxyuridine phosphorylase | Deoxyuridine + Phosphate <=> 2-Deoxy-D-ribose 1-phosphate + Uracil | cytoplasm | 2.4.2.1, 2.4.2.2, 2.4.2.3 | 302029 | -
TMDPP_c: Thymidine phosphorylase | Phosphate + Thymidine <=> 2-Deoxy-D-ribose 1-phosphate + Thymine | cytoplasm | 2.4.2.2, 2.4.2.4 | 306771 | -
PUNP2_c: Purine-nucleoside phosphorylase (Deoxyadenosine) | Deoxyadenosine + Phosphate <=> 2-Deoxy-D-ribose 1-phosphate + Adenine | cytoplasm | 2.4.2.1 | 302029 | -
PUNP4_c: Purine-nucleoside phosphorylase(Deoxyguanosine) | Deoxyguanosine + Phosphate <=> 2-Deoxy-D-ribose 1-phosphate + Guanine | cytoplasm | 2.4.2.1, 2.4.2.4 | 302029 | -
PUNP6_c: Purine-nucleoside phosphorylase (Deoxyinosine) | Deoxyinosine + Phosphate <=> 2-Deoxy-D-ribose 1-phosphate + Hypoxanthine | cytoplasm | 2.4.2.1, 2.4.2.4 | 302029 | -
PUNP5_c: Purine-nucleoside phosphorylase (Inosine) | Inosine + Phosphate <=> Hypoxanthine + alpha-D-Ribose 1-phosphate | cytoplasm | 2.4.2.1, 2.4.2.15 | 302029 | -
PUNP1_c: Purine-nucleoside phosphorylase (Adenosine) | Adenosine + Phosphate <=> Adenine + alpha-D-Ribose 1-phosphate | cytoplasm | 2.4.2.1 | 302029 | -
PUNP3_c: Purine-nucleoside phosphorylase (Guanosine) | Guanosine + Phosphate <=> Guanine + alpha-D-Ribose 1-phosphate | cytoplasm | 2.4.2.1, 2.4.2.15 | 302029 | -
GUAD_c: Guanine deaminase | Guanine + H2O + H+ => NH4+ + Xanthine | cytoplasm | 3.5.4.3 | 307740 | -
PUNP7_c: Purine-nucleoside phosphorylase (Xanthosine) | Phosphate + Xanthosine <=> alpha-D-Ribose 1-phosphate + Xanthine | cytoplasm | 2.4.2.-, 2.4.2.1 | 302029 | -

Genes: 310368, 307740, 306186, 305003, 302029, 306771